A KEGG organism pathway
Organism: Bacillus thuringiensis BMB171 (Prokaryotes > Bacteria > Bacilli > Bacillus)
Projected from a reference pathway through KEGG orthologs, so not all of it need apply to this organism.

Reaction sequence 1
Step 1: GTP => 2,5-Diamino-6-(5-phospho-D-ribosylamino)pyrimidin-4(3H)-one. GTP + 4 H2O <=> Formate + 2,5-Diamino-6-(5-phospho-D-ribosylamino)pyrimidin-4(3H)-one + 2 Orthophosphate (R00425, EC 3.5.4.25). Catalysed by GTP cyclohydrolase II: BMB171_C3076; 3,4-dihydroxy 2-butanone 4-phosphate synthase / GTP cyclohydrolase II: ribBA (BMB171_C3777).
Step 2: 2,5-Diamino-6-(5-phospho-D-ribosylamino)pyrimidin-4(3H)-one => 5-Amino-6-(5'-phosphoribosylamino)uracil. 2,5-Diamino-6-(5-phospho-D-ribosylamino)pyrimidin-4(3H)-one + H2O <=> 5-Amino-6-(5'-phosphoribosylamino)uracil + Ammonia (R03459, EC 3.5.4.26). Catalysed by diaminohydroxyphosphoribosylaminopyrimidine deaminase / 5-amino-6-(5-phosphoribosylamino)uracil reductase: ribD (BMB171_C3075), ribD (BMB171_C3775).
Step 3: 5-Amino-6-(5'-phosphoribosylamino)uracil => 5-Amino-6-(5'-phospho-D-ribitylamino)uracil. 5-Amino-6-(5'-phospho-D-ribitylamino)uracil + NADP+ <=> 5-Amino-6-(5'-phosphoribosylamino)uracil + NADPH + H+ (R03458, EC 1.1.1.193). Catalysed by diaminohydroxyphosphoribosylaminopyrimidine deaminase / 5-amino-6-(5-phosphoribosylamino)uracil reductase: ribD.
Step 4: 5-Amino-6-(5'-phospho-D-ribitylamino)uracil => 5-Amino-6-(1-D-ribitylamino)uracil. 5-Amino-6-(5'-phospho-D-ribitylamino)uracil + H2O <=> 5-Amino-6-(1-D-ribitylamino)uracil + Orthophosphate (R07280, EC 3.1.3.104). Catalysed by 5-amino-6-(5-phospho-D-ribitylamino)uracil phosphatase: BMB171_C1027.
Step 5: New starting compound: D-Ribulose 5-phosphate => L-3,4-Dihydroxybutan-2-one 4-phosphate. D-Ribulose 5-phosphate <=> L-3,4-Dihydroxybutan-2-one 4-phosphate + Formate (R07281, EC 4.1.99.12). Catalysed by 3,4-dihydroxy 2-butanone 4-phosphate synthase / GTP cyclohydrolase II: ribBA.
Step 6: 5-Amino-6-(1-D-ribitylamino)uracil + L-3,4-Dihydroxybutan-2-one 4-phosphate => 6,7-Dimethyl-8-(D-ribityl)lumazine. 5-Amino-6-(1-D-ribitylamino)uracil + L-3,4-Dihydroxybutan-2-one 4-phosphate <=> 6,7-Dimethyl-8-(D-ribityl)lumazine + 2 H2O + Orthophosphate (R04457, EC 2.5.1.78). Catalysed by 6,7-dimethyl-8-ribityllumazine synthase: ribH (BMB171_C3778).
Step 7: 6,7-Dimethyl-8-(D-ribityl)lumazine => Riboflavin. 2 6,7-Dimethyl-8-(D-ribityl)lumazine <=> Riboflavin + 5-Amino-6-(1-D-ribitylamino)uracil (R00066, EC 2.5.1.9). Catalysed by riboflavin synthase: ribE (BMB171_C3776).
Step 8: Riboflavin => FMN. ATP + Riboflavin <=> ADP + FMN (R00549, EC 2.7.1.26). Catalysed by riboflavin kinase / FMN adenylyltransferase: ribF (BMB171_C3474).
Step 9: FMN => FAD. ATP + FMN <=> Diphosphate + FAD (R00161, EC 2.7.7.2). Catalysed by riboflavin kinase / FMN adenylyltransferase: ribF.

Further reactions
FMN => Reduced FMN. Reduced FMN + NADP+ <=> FMN + NADPH + H+ (R05706, EC 1.5.1.38). Catalysed by FMN reductase (NADPH): BMB171_C1464.
Dimethylallyl diphosphate => Dimethylallyl phosphate. Dimethylallyl diphosphate + H2O <=> Dimethylallyl phosphate + Orthophosphate (R12896, EC 3.6.1.-). Catalysed by ADP-ribose diphosphatase: BMB171_C3761.
Prenol => Dimethylallyl phosphate. Prenol + ATP <=> Dimethylallyl phosphate + ADP (R12897, EC 2.7.1.-). Catalysed by hydroxyethylthiazole kinase: thiM (BMB171_C0360).

The pathway described above: Riboflavin metabolism - Bacillus thuringiensis BMB171
KEGG pathway btb00740
Class: Metabolism > Metabolism of cofactors and vitamins
